Pantothenate and CoA biosynthesis in Yersinia enterocolitica subsp. palearctica Y11
Subsystem of KBase model GCF_000253175.1, a genome-scale metabolic model of Yersinia enterocolitica subsp. palearctica Y11. It holds 12 reactions and 11 genes.
The model file names no subsystems; reactions are grouped by the subsystem or pathway that their identifiers have in BiGG, VMH, KEGG or MetaCyc, so a group may be only a fragment of its pathway.

reaction | equation | compartment | EC | gene rule | PMID
rxn12510_c0: ATP:pantothenate 4'-phosphotransferase | ATP + PAN <-> ADP + H+ + 4-phosphopantothenate | cytosol | 2.7.1.33 | coaA | -
rxn09177_c0: (R)-4'-Phosphopantothenate:L-cysteine ligase | CTP + L-Cysteine + 4-phosphopantothenate -> PPi + CMP + 2 H+ + (R)-4'-Phosphopantothenoyl-L-cysteine | cytosol | 6.3.2.5 | coaBC | -
rxn02341_c0: N-[(R)-4'-Phosphopantothenoyl]-L-cysteine carboxy-lyase | H+ + (R)-4'-Phosphopantothenoyl-L-cysteine -> CO2 + Phosphopantetheine | cytosol | 4.1.1.36 | coaBC | -
rxn02175_c0: ATP:pantetheine-4'-phosphate adenylyltransferase | ATP + Phosphopantetheine <-> PPi + Dephospho-CoA | cytosol | 2.7.7.3 | coaD | -
rxn00100_c0: ATP:dephospho-CoA 3'-phosphotransferase | ATP + Dephospho-CoA -> ADP + CoA + H+ | cytosol | 2.7.1.24 | coaE | -
rxn12512_c0: (R)-4'-Phosphopantothenate:L-cysteine ligase | ATP + L-Cysteine + 4-phosphopantothenate -> PPi + AMP + 2 H+ + (R)-4'-Phosphopantothenoyl-L-cysteine | cytosol | 6.3.2.5, 6.3.2.51 | coaBC | -
rxn01790_c0: (R)-Pantoate:NADP+ 2-oxidoreductase | NADP + Pantoate <-> NADPH + H+ + 2-Dehydropantoate | cytosol | 1.1.1.169 | ilvC or (panE and Y11_RS07240) | -
rxn00912_c0: 5,10-Methylenetetrahydrofolate:3-methyl-2-oxobutanoate hydroxymethyltransferase | H2O + 3-Methyl-2-oxobutanoate + 5-10-Methylenetetrahydrofolate <-> Tetrahydrofolate + 2-Dehydropantoate | cytosol | 2.1.2.11 | panB | -
rxn02186_c0: 2,3-Dihydroxy-3-methylbutanoate:NADP+ oxidoreductase (isomerizing) | NADPH + H+ + ALCTT <-> NADP + 2,3-Dihydroxy-isovalerate | cytosol | 1.1.1.86 | ilvC | -
rxn00898_c0: 2,3-Dihydroxy-3-methylbutanoate hydro-lyase | 2,3-Dihydroxy-isovalerate -> H2O + 3-Methyl-2-oxobutanoate | cytosol | 4.2.1.9 | ilvD | -
rxn06022_c0: [Acyl-carrier-protein] 4'-pantetheine-phosphohydrolase | H2O + ACP -> 2 H+ + Phosphopantetheine + apo-ACP | cytosol | 3.1.4.14 | Y11_RS09840 | -
rxn06023_c0: CoA:apo-[acyl-carrier-protein] pantetheinephosphotransferase | CoA + apo-ACP <-> Adenosine 3-5-bisphosphate + ACP | cytosol | 2.7.8.-, 2.7.8.7 | acpS | -

Genes: coaBC, ilvD, coaE, coaD, Y11_RS09840, acpS, coaA, ilvC, panE, Y11_RS07240, panB